One subsystem of bin_38 (hariszaf/microbetag), a genome-scale metabolic model of an organism or community that the file does not name: 15 reactions and 14 genes.
The model file names no subsystems; reactions are grouped by the subsystem or pathway that their identifiers have in BiGG, VMH, KEGG or MetaCyc, so a group may be only a fragment of its pathway.

- ATP + Alpha-D-Ribose 5-phosphate <=> AMP + H+ + 5-Phospho-alpha-D-ribose 1-diphosphate in the cytosol. Phosphoribosylpyrophosphate synthetase (EC 2.7.6.1), encoded by bin_38_peg_3062.
- ATP + 5-Phospho-alpha-D-ribose 1-diphosphate => Diphosphate + 1-(5-Phosphoribosyl)-ATP in the cytosol. ATP phosphoribosyltransferase (EC 2.4.2.17), encoded by bin_38_peg_2223.
- H2O + 1-(5-Phosphoribosyl)-ATP => H+ + Diphosphate + 1-(5-Phosphoribosyl)-AMP in the cytosol. Phosphoribosyl-ATP pyrophosphatase (EC 3.6.1.31), encoded by bin_38_peg_2216.
- H2O + 1-(5-Phosphoribosyl)-AMP => 1-(5-Phosphoribosyl)-5-[(5-phosphoribosylamino)methylideneamino]imidazole-4-carboxamide in the cytosol. Phosphoribosyl-AMP cyclohydrolase (EC 3.5.4.19), encoded by bin_38_peg_2216.
- 1-(5-Phosphoribosyl)-5-[(5-phosphoribosylamino)methylideneamino]imidazole-4-carboxamide <=> 5-[(5-phospho-1-deoxyribulos-1-ylamino)methylideneamino]-1-(5-phosphoribosyl)imidazole-4-carboxamide in the cytosol. 1-(5-phosphoribosyl)-5-[(5-phosphoribosylamino)methylideneamino)imidazole-4-carboxamide isomerase (EC 5.3.1.16), encoded by bin_38_peg_2218.
- L-Glutamine + 5-[(5-phospho-1-deoxyribulos-1-ylamino)methylideneamino]-1-(5-phosphoribosyl)imidazole-4-carboxamide => 5-Amino-1-(5-Phospho-D-ribosyl)imidazole-4-carboxamide + D-erythro-1-(Imidazol-4-yl)glycerol 3-phosphate + L-Glutamate + H+ in the cytosol. Imidazole-glycerol-3-phosphate synthase (EC 2.4.2.-, 4.1.3.-), encoded by bin_38_peg_2217 and bin_38_peg_2219.
- D-erythro-1-(Imidazol-4-yl)glycerol 3-phosphate => H2O + 3-(Imidazol-4-yl)-2-oxopropyl phosphate in the cytosol. Imidazoleglycerol-phosphate dehydratase (EC 4.2.1.19), encoded by bin_38_peg_2220.
- L-Glutamate + 3-(Imidazol-4-yl)-2-oxopropyl phosphate => 2-Oxoglutarate + L-Histidinol phosphate in the cytosol. Histidinol-phosphate transaminase (EC 2.6.1.9), encoded by bin_38_peg_2221.
- H2O + L-Histidinol phosphate => L-Histidinol + Phosphate in the cytosol. Histidinol-phosphatase (EC 3.1.3.15), encoded by bin_38_peg_2220.
- H2O + L-Histidinol + 2 Nicotinamide adenine dinucleotide => 3 H+ + L-Histidine + 2 Nicotinamide adenine dinucleotide - reduced in the cytosol. Histidinol dehydrogenase (EC 1.1.1.23), encoded by bin_38_peg_2222.
- L-Histidine => Ammonium + Urocanate in the cytosol. Histidase r (EC 4.3.1.3), encoded by bin_38_peg_2150.
- H2O + Urocanate => 4-Imidazolone-5-propanoate in the cytosol. Urocanase (EC 4.2.1.49), encoded by bin_38_peg_2152.
- 4-Imidazolone-5-propanoate + H2O => N-Formimidoyl-L-glutamate in the cytosol. Imidazolonepropionase (EC 3.5.2.7), encoded by bin_38_peg_2149.
- N-Formimidoyl-L-glutamate + H2O + H+ => N-Formyl-L-glutamate + Ammonium in the cytosol. N formimino L glutamate inimohydrolase, encoded by bin_38_peg_2148.
- N-Formyl-L-glutamate + H2O => Formate + L-Glutamate + H+ in the cytosol. N Formyl L glutamate amidohydrolase, encoded by bin_38_peg_2151.

Subsystem: Histidine metabolism